One subsystem of AGORA2 Escherichia coli DEC6A, a genome-scale metabolic model of Escherichia coli DEC6A, version 2.01: 31 reactions and 59 genes.

1. L-Citramalyl-CoA hydro-lyase
   (3S)-citramalyl-CoA(5-) <-> Water + itaconyl-CoA(5-)  (cytosol)
   Genes: ECDEC6A_RS05075

2. aldehyde dehydrogenase (aminoacetaldehyde, nad[c]), EC 1.2.1.3
   Aminoacetaldehyde + Water + Nicotinamide adenine dinucleotide <-> Glycine + 2 proton + Nicotinamide adenine dinucleotide - reduced  (cytosol)
   Genes: WP_071782470.1 or WP_000183980.1

3. (R)-Acetoin racemase
   (R)-Acetoin <-> (S)-Acetoin  (cytosol)
   Genes: WP_000816280.1 or ECDEC6A_RS06545

4. 2-Oxogluterate synthase, EC 1.2.4.2, 1.8.1.4, 2.3.1.61
   Carbon dioxide + Nicotinamide adenine dinucleotide - reduced + Succinyl-CoA -> 2-Oxoglutarate + Coenzyme A + Nicotinamide adenine dinucleotide  (cytosol)
   Genes: ECDEC6A_RS20555 or ECDEC6A_RS20550

5. alcohol dehydrogenase (glycerol), EC 1.1.1.1
   D-Glyceraldehyde + proton + Nicotinamide adenine dinucleotide - reduced <-> Glycerol + Nicotinamide adenine dinucleotide  (cytosol)
   Genes: ECDEC6A_RS22280 or ECDEC6A_RS02235 or ECDEC6A_RS05565 or WP_000741518.1 or ECDEC6A_RS16870 or WP_001058802.1 or ECDEC6A_RS17830

6. Lactaldehyde Dehydrogenase, EC 1.2.1.22
   Water + (S)-lactaldehyde + Nicotinamide adenine dinucleotide -> 2 proton + L-lactate + Nicotinamide adenine dinucleotide - reduced  (cytosol)
   Genes: ECDEC6A_RS05570 or ECDEC6A_RS17155

7. S lactate acetaldehyde lyase formate forming
   L-lactate -> Acetaldehyde + Formate  (cytosol)
   Genes: ECDEC6A_RS01805

8. acetaldehyde dehydrogenase (acetylating), EC 1.2.1.10
   Acetaldehyde + Coenzyme A + Nicotinamide adenine dinucleotide <-> Acetyl-CoA + proton + Nicotinamide adenine dinucleotide - reduced  (cytosol)
   Genes: WP_000044314.1 or ECDEC6A_RS11425 or ECDEC6A_RS17830

9. Acetyl-CoA:carbon-dioxide ligase (ADP-forming), EC 6.4.1.2
   Acetyl-CoA + Carboxybiotin-carboxyl-carrier protein -> Holocarboxylase (biotin covalent bound to Lys residue of apoC) + Malonyl-CoA  (cytosol)
   Genes: ECDEC6A_RS12000 and ECDEC6A_RS23580

10. Pyruvate-flavodoxin oxidoreductase (EC 1.2.7.-), EC 1.2.7.1
   Acetyl-CoA + Carbon dioxide + Reduced ferredoxin <-> Coenzyme A + Oxidized ferredoxin + proton + Pyruvate  (cytosol)
   Genes: ECDEC6A_RS17275

11. 4-hydroxy-2-oxohexanoate pyruvate-lyase (propanal-forming)
   Propanal + Pyruvate <-> 4-Hydroxy-2-oxohexanoate  (cytosol)
   Genes: ECDEC6A_RS22160 or WP_001013499.1

12. D-Lactate Dehydrogenase, EC 1.1.1.28
   D-lactate + Nicotinamide adenine dinucleotide <-> proton + Nicotinamide adenine dinucleotide - reduced + Pyruvate  (cytosol)
   Genes: (ECDEC6A_RS12910 or ECDEC6A_RS17260) or (ECDEC6A_RS12910 or ECDEC6A_RS17260)

13. pyruvate formate lyase, EC 2.3.1.54
   Coenzyme A + Pyruvate -> Acetyl-CoA + Formate  (cytosol)
   Genes: (ECDEC6A_RS28760 or ECDEC6A_RS07885 or ECDEC6A_RS20070 or ECDEC6A_RS03820) or (ECDEC6A_RS20065 or ECDEC6A_RS19680 or ECDEC6A_RS03815)

14. phosphotransacetylase, EC 2.3.1.8
   Acetyl-CoA + hydrogenphosphate <-> Acetyl phosphate + Coenzyme A  (cytosol)
   Genes: WP_000086722.1 or ECDEC6A_RS12095

15. acetate kinase, EC 2.7.2.1
   Acetate + ATP <-> Acetyl phosphate + ADP  (cytosol)
   Genes: (ECDEC6A_RS07880 or WP_000095707.1 or ECDEC6A_RS12100) or (WP_001295545.1 or ECDEC6A_RS07880)

16. acylphosphatase (2), EC 3.6.1.7
   Acetyl phosphate + Water -> Acetate + proton + hydrogenphosphate  (cytosol)
   Genes: ECDEC6A_RS19360

17. Pyrophosphate:acetate phosphotransferase
   Acetate + Diphosphate -> Acetyl phosphate + hydrogenphosphate  (cytosol)
   Genes: WP_000855388.1 or ECDEC6A_RS21370 or ECDEC6A_RS22290

18. Formate-hydrogen lyase, EC 1.2.1.2, 1.12.1.2
   Formate + proton -> Carbon dioxide + Hydrogen  (cytosol)

19. pyruvate oxidase, EC 1.2.2.2
   Water + Pyruvate + Ubiquinone-8 -> Acetate + Carbon dioxide + Ubiquinol-8  (cytosol)
   Genes: ECDEC6A_RS19845

20. L-Lactate dehydrogenase, irreversible
   2 Ferricytochrome c + L-lactate -> 2 Ferrocytochrome C + 2 proton + Pyruvate  (cytosol)
   Genes: ECDEC6A_RS05485

21. L-Lactate dehydrogenase (ubiquinone), EC 1.1.2.3
   L-lactate + Ubiquinone-8 -> Pyruvate + Ubiquinol-8  (cytosol)
   Genes: ECDEC6A_RS05485

22. L-Lactate dehydrogenase (menaquinone), EC 1.1.2.3
   L-lactate + Menaquinone 8 -> Menaquinol 8 + Pyruvate  (cytosol)
   Genes: ECDEC6A_RS05485

23. Lactaldehyde reductase (glycolaldehyde)
   glycolaldehyde + proton + Nicotinamide adenine dinucleotide - reduced <-> 1,2-Ethanediol + Nicotinamide adenine dinucleotide  (cytosol)
   Genes: ECDEC6A_RS09860 or WP_000013588.1

24. Malic Enzyme (NADP), EC 1.1.1.40
   L-malate + Nicotinamide adenine dinucleotide phosphate -> Carbon dioxide + Nicotinamide adenine dinucleotide phosphate - reduced + Pyruvate  (cytosol)
   Genes: ECDEC6A_RS11385 or WP_000342644.1

25. Methylglyoxal Synthase, EC 4.2.3.3
   Dihydroxyacetone phosphate -> methylglyoxal + hydrogenphosphate  (cytosol)
   Genes: WP_000424181.1 or ECDEC6A_RS19390

26. Lactoylglutathione Lyase, EC 4.4.1.5
   Reduced glutathione + methylglyoxal -> (R)-S-lactoylglutathionate(1-)  (cytosol)
   Genes: WP_001237796.1 or ECDEC6A_RS16110

27. Hydroxyacylglutathione Hydrolase, EC 3.1.2.6
   Water + (R)-S-lactoylglutathionate(1-) -> Reduced glutathione + proton + D-lactate  (cytosol)
   Genes: ECDEC6A_RS23090 or WP_001052715.1

28. D-Lactate dehydrogenase irreversible, EC 1.1.2.4, 1.1.2.5
   2 Ferricytochrome c + D-lactate -> 2 Ferrocytochrome C + 2 proton + Pyruvate  (cytosol)
   Genes: ECDEC6A_RS12910 or ECDEC6A_RS17260

29. D-lactate dehydrogenase, EC 1.1.2.4
   D-lactate + Ubiquinone-8 -> Pyruvate + Ubiquinol-8  (cytosol)
   Genes: ECDEC6A_RS12910 or ECDEC6A_RS17260

30. phosphoenolpyruvate carboxylase, EC 4.1.1.31
   Carbon dioxide + Water + Phosphoenolpyruvate -> proton + Oxaloacetate + hydrogenphosphate  (cytosol)
   Genes: ECDEC6A_RS03795 or WP_001005586.1

31. Pyrophosphate:oxaloacetate carboxy-lyase (transphosphorylating)
   Oxaloacetate + Diphosphate -> Carbon dioxide + Phosphoenolpyruvate + hydrogenphosphate  (cytosol)
   Genes: ECDEC6A_RS09270 or WP_000122080.1

Genes: ECDEC6A_RS05075, WP_071782470.1, WP_000183980.1, WP_000044314.1, ECDEC6A_RS11425, ECDEC6A_RS17830, ECDEC6A_RS12000, ECDEC6A_RS23580, ECDEC6A_RS07880, WP_000095707.1, ECDEC6A_RS12100, WP_001295545.1, WP_000816280.1, ECDEC6A_RS06545, ECDEC6A_RS19360, ECDEC6A_RS20555, ECDEC6A_RS20550, ECDEC6A_RS22280, ECDEC6A_RS02235, ECDEC6A_RS05565, WP_000741518.1, ECDEC6A_RS16870, WP_001058802.1, ECDEC6A_RS12910, ECDEC6A_RS17260, ECDEC6A_RS23090, WP_001052715.1, ECDEC6A_RS22160, WP_001013499.1, ECDEC6A_RS01805, ECDEC6A_RS05570, ECDEC6A_RS17155, ECDEC6A_RS09860, WP_000013588.1, WP_001237796.1, ECDEC6A_RS16110, ECDEC6A_RS05485, ECDEC6A_RS11385, WP_000342644.1, WP_000424181.1, ECDEC6A_RS19390, ECDEC6A_RS28760, ECDEC6A_RS07885, ECDEC6A_RS20070, ECDEC6A_RS03820, ECDEC6A_RS20065, ECDEC6A_RS19680, ECDEC6A_RS03815, ECDEC6A_RS17275, ECDEC6A_RS19845, ECDEC6A_RS03795, WP_001005586.1, WP_000855388.1, ECDEC6A_RS21370, ECDEC6A_RS22290, ECDEC6A_RS09270, WP_000122080.1, WP_000086722.1, ECDEC6A_RS12095

Subsystem: Pyruvate metabolism